Cardiolipin Biosynthesis CL(16:0/16:0/23:0/24:0) (SMP0301495)

Organism: Mus musculus
Category: Metabolite Pathway / Metabolic

Description
Cardiolipin (CL) is an important component of the inner mitochondrial membrane where it constitutes about 20% of the total lipid composition. It is essential for the optimal function of numerous enzymes that are involved in mitochondrial energy metabolism (Wikipedia). Cardiolipin biosynthesis occurs mainly in the mitochondria, but there also exists an alternative synthesis route for CDP-diacylglycerol that takes place in the endoplasmic reticulum. This second route may supplement this pathway. All membrane-localized enzymes are coloured dark green in the image. First, dihydroxyacetone phosphate (or glycerone phosphate) from glycolysis is used by the cytosolic enzyme glycerol-3-phosphate dehydrogenase [NAD(+)] to synthesize sn-glycerol 3-phosphate. Second, the mitochondrial outer membrane enzyme glycerol-3-phosphate acyltransferase esterifies an acyl-group to the sn-1 position of sn-glycerol 3-phosphate to form 1-acyl-sn-glycerol 3-phosphate (lysophosphatidic acid or LPA). Third, the enzyme 1-acyl-sn-glycerol-3-phosphate acyltransferase converts LPA into phosphatidic acid (PA or 1,2-diacyl-sn-glycerol 3-phosphate) by esterifying an acyl-group to the sn-2 position of the glycerol backbone. PA is then transferred to the inner mitochondrial membrane to continue cardiolipin synthesis. Fourth, magnesium-dependent phosphatidate cytidylyltransferase catalyzes the conversion of PA into CDP-diacylglycerol. Fifth, CDP-diacylglycerol--glycerol-3-phosphate 3-phosphatidyltransferase synthesizes phosphatidylglycerophosphate (PGP). Sixth, phosphatidylglycerophosphatase and protein-tyrosine phosphatase dephosphorylates PGP to form phosphatidylglycerol (PG). Last, cardiolipin synthase catalyzes the synthesis of cardiolipin by transferring a phosphatidyl group from a second CDP-diacylglycerol to PG. It requires a divalent metal cation cofactor.

Reactions among these elements
1. Dihydroxyacetone phosphate + NADH => Glycerol 3-phosphate + NAD; catalysed by Glycerol-3-phosphate dehydrogenase [NAD(+)], cytoplasmic (Gpd1)

Proteins
Glycerol-3-phosphate dehydrogenase [NAD(+)], cytoplasmic (Gpd1, P13707); Glycerol-3-phosphate dehydrogenase [NAD(+)], cytoplasmic (Gpd1, Q5DTS5); 1-Acyl-sn-glycerol-3-phosphate acyltransferase epsilon (Agpat5, Q9D1E8); 1-acyl-sn-glycerol-3-phosphate acyltransferase epsilon (Agpat5, Q8CGN6); Phosphatidate cytidylyltransferase 2 (Cds2, Q99L43); Phosphatidate cytidylyltransferase 2 (Cds2, Q6NSU1); CDP-diacylglycerol--glycerol-3-phosphate 3-phosphatidyltransferase, mitochondrial (Pgs1, Q8BHF7); CDP-diacylglycerol--glycerol-3-phosphate 3-phosphatidyltransferase, mitochondrial (Pgs1, Q8R4R7); Phosphatidylglycerophosphatase and protein-tyrosine phosphatase 1 (Ptpmt1, Q66GT5); Phosphatidylglycerophosphatase and protein-tyrosine phosphatase 1 (Ptpmt1, Q9D622); Glycerol-3-phosphate acyltransferase; Cardiolipin synthase

Genes in the diagram
Gpam, Crls1

Metabolites
CDP-DG(14:0/14:0); CDP-DG(16:0/14:0); Coenzyme A; Cytidine monophosphate; Cytidine triphosphate; Dihydroxyacetone phosphate; Glycerol 3-phosphate; Hydrogen Ion; LysoPA(16:0/0:0); NAD; NADH; Oleoyl-CoA; PA(16:0/14:0); PG(16:0/16:0); PGP(16:0/14:0); Phosphate; Pyrophosphate; Tetradecanoyl-CoA ; Water

References
PMID 3027100, PMID 3755721, PMID 3015943, PMID 1721057, PMID 16682971, PMID 16141072